Pathway: Biosynthesis of siderophore group nonribosomal peptides - Variovorax paradoxus EPS
KEGG pathway vpe01053
Organism: Variovorax paradoxus EPS (Prokaryotes > Bacteria > Betaproteobacteria > Variovorax)
Genes are placed on KEGG's reference pathway by orthology. The organism may not use every step.
Class: Metabolism > Metabolism of terpenoids and polyketides

Reactions
  Isochorismate => Salicylate. Isochorismate <=> Salicylate + Pyruvate (R06602, EC 4.2.99.21). Catalysed by isochorismate pyruvate lyase: Varpa_2935.

Other genes on the map
  Varpa_4519: amino acid adenylation domain protein [K04780; EC 6.2.1.66]
